Biosynthesis of unsaturated fatty acids in Yersinia pestis bv. Antiqua (strain Nepal516)
Subsystem of Path2Models BMID000000141375, a genome-scale metabolic model of Yersinia pestis bv. Antiqua (strain Nepal516). It holds 9 reactions and 15 genes.
The model assigns no subsystems; reactions are grouped by the KEGG pathway of their KEGG reaction, so a group may be only a fragment of its pathway. Arrows are two-way because the pipeline did not curate directions.

1. R07764, EC 4.2.1.134
   H2O + (2E)-Octadecenoyl-[acp] <-> 3-Hydroxyoctadecanoyl-[acp]  (intracellular)
   Genes: YPN_2524 or YPN_2945

2. R07763, EC 1.1.1.100
   H(+) + 3-Oxostearoyl-[acp] + NADPH <-> 3-Hydroxyoctadecanoyl-[acp] + NADP(+)  (intracellular)
   Genes: YPN_2030 or YPN_2522

3. R07759, EC 1.1.1.-, 1.1.1.211, 1.1.1.330
   H(+) + 3-oxooctadecanoyl-CoA(4-) + NADPH <-> 3-hydroxyoctadecanoyl-CoA(4-) + NADP(+)  (intracellular)
   Genes: YPN_2030 or YPN_2522

4. R07762, EC 2.3.1.179, 2.3.1.199, 2.3.1.41
   CO(2) + 3-Oxostearoyl-[acp] + holo-[acyl-carrier protein] <-> carboxyacetyl-[acyl-carrier protein] + palmitoyl-[acyl-carrier protein]  (intracellular)
   Genes: YPN_2028 or YPN_2552 or YPN_2189 or YPN_2523

5. R07951, EC 4.2.1.-
   H2O + (2E,6Z,9Z,12Z,15Z,18Z)-Tetracosahexa-2,6,9,12,15,18-enoyl-CoA <-> (6Z,9Z,12Z,15Z,18Z)-3-Hydroxytetracosapenta-6,9,12,15,18-enoyl-CoA  (intracellular)
   Genes: YPN_0198 or YPN_2200

6. Palmitoyl-CoA hydrolase, EC 3.1.2.2, 3.1.2.22
   H2O + palmitoyl-CoA <-> H(+) + palmitate + CoA  (intracellular)
   Genes: YPN_1663 or YPN_0949 or YPN_1009 or YPN_0406 or YPN_1551

7. Stearoyl-CoA hydrolase, EC 3.1.2.2, 3.1.2.20
   H2O + stearoyl-CoA(4-) <-> H(+) + CoA + stearate  (intracellular)
   Genes: YPN_0949 or YPN_1009

8. Oleoyl-CoA hydrolase, EC 3.1.2.-, 3.1.2.2, 3.1.2.20
   H2O + oleoyl-CoA(4-) <-> H(+) + CoA + oleate  (intracellular)
   Genes: YPN_0949 or YPN_1009

9. R07935, EC 4.2.1.-, 4.2.1.74
   H2O + (2E,6Z,9Z,12Z,15Z,18Z,21Z)-Tetracosahepta-2,6,9,12,15,18,21-enoyl- CoA <-> (6Z,9Z,12Z,15Z,18Z,21Z)-3-Hydroxytetracosahexa-6,9,12,15,18,21- enoyl-CoA  (intracellular)
   Genes: YPN_0198 or YPN_2200

Genes: YPN_2524, YPN_2945, YPN_2028, YPN_2552, YPN_2189, YPN_2523, YPN_2030, YPN_2522, YPN_0198, YPN_2200, YPN_1663, YPN_0949, YPN_1009, YPN_0406, YPN_1551